One subsystem of SRR9220570.asm1 (Gibbons-Lab/2021_microbiome_course_data), a genome-scale metabolic model of an organism or community that the file does not name: 5 reactions and 4 genes.
The model file names no subsystems; reactions are grouped by the subsystem or pathway that their identifiers have in BiGG, VMH, KEGG or MetaCyc, so a group may be only a fragment of its pathway.

- 5-amino-1-(5-phospho-D-ribosyl)imidazole + 2 H+ => 4-Amino-5-hydroxymethyl-2-methylpyrimidine + Glycolaldehyde + Phosphate in the cytosol. 4 amino 5 hydroxymethyl 2 methylpyrimidine synthetase, encoded by k141_29_339. MetaNetX MNXR95632.
- H2O + Thiamin monophosphate => Phosphate + Thiamin in the cytosol. Thiamin phosphatase (EC 3.1.3.2), no gene assigned. MetaNetX MNXR138861.
- ATP + Thiamin => AMP + H+ + Thiamine diphosphate in the cytosol. Thiamine diphosphokinase (EC 2.7.6.2), encoded by k141_9_107. MetaNetX MNXR138867.
- H2O + Thiamin => 4-Amino-5-hydroxymethyl-2-methylpyrimidine + 4-Methyl-5-(2-hydroxyethyl)-thiazole + H+ in the cytosol. Thiaminase (EC 3.5.99.2), encoded by k141_29_548. MetaNetX MNXR138876.
- L-Cysteine + 1-deoxy-D-xylulose + Oxidized ferredoxin + L-Tyrosine => 4-Hydroxy-benzyl alcohol + 4-Methyl-5-(2-hydroxyethyl)-thiazole + CO2 + Reduced ferredoxin + H2O + 2 H+ + Ammonium + Pyruvate in the cytosol. Thiazole synthesis from xylulose, encoded by k141_19_7. MetaNetX MNXR104863.

Genes: k141_29_339, k141_19_7, k141_9_107, k141_29_548

Subsystem: Thiamine metabolism